Lysine metabolism in Saccharomyces cerevisiae S288C
Subsystem of The Consensus Genome-Scale Metabolic Model of Yeast (hongzhonglu/digital_cell_course), a genome-scale metabolic model of Saccharomyces cerevisiae S288C. It holds 8 reactions and 13 genes.

1. 2-aminoadipate transaminase, EC 2.6.1.39, 2.6.1.57, 2.6.1.7
   2-oxoadipic acid + L-glutamate <-> 2-oxoglutarate + L-2-aminoadipate  (cytoplasm)
   Genes: YER152C or ARO8 or BNA3
   Evidence: PMID 10714900, 19342587

2. L-aminoadipate-semialdehyde dehydrogenase (NADPH), EC 1.2.1.31, 1.2.1.95, 2.7.8.7
   ATP + H+ + L-2-aminoadipate + NADPH -> AMP + diphosphate + L-allysine + NADP(+)  (cytoplasm)
   Genes: LYS2 and LYS5
   Evidence: PMID 3928261

3. saccharopine dehydrogenase (NADP, L-glutamate forming), EC 1.5.1.10
   H+ + L-allysine + L-glutamate + NADPH -> H2O + L-saccharopine + NADP(+)  (cytoplasm)
   Genes: LYS9
   Evidence: PMID 3123231

4. saccharopine dehydrogenase (NAD, L-lysine forming), EC 1.5.1.7
   H2O + L-saccharopine + NAD -> 2-oxoglutarate + H+ + L-lysine + NADH  (cytoplasm)
   Genes: LYS1
   Evidence: PMID 3928261

5. 2-methylcitrate dehydratase, EC 4.2.1.36
   homocitrate <-> but-1-ene-1,2,4-tricarboxylic acid + H2O  (mitochondrion)
   Genes: LYS4
   Evidence: PMID 5908136
   Note: MetaNetX ID curated (PR #220)

6. homoacontinate hydratase, EC 4.2.1.36
   but-1-ene-1,2,4-tricarboxylic acid + H2O <-> homoisocitrate  (mitochondrion)
   Genes: ACO2 or LYS4
   Evidence: PMID 2507177

7. homoisocitrate dehydrogenase, EC 1.1.1.87
   homoisocitrate + NAD -> 2-oxoadipic acid + CO2 + NADH  (mitochondrion)
   Genes: LYS12
   Evidence: PMID 10714900
   Note: model.S(606,430) curated (PR #222)

8. S-Adenosyl-L-methionine:histone-L-lysine N6-methyltransferase, EC 2.1.1.43
   S-adenosyl-L-methionine + L-lysine-[histone] <-> H+ + S-adenosyl-L-homocysteine + N6-methyl-L-lysine-[histone]  (nucleus)
   Genes: SET1 or DOT1 or SET2
   Note: added after new annotation (PR #142)

Genes: YER152C, ARO8, BNA3, LYS4, ACO2, LYS12, LYS2, LYS5, LYS1, LYS9, SET1, DOT1, SET2